One subsystem of AGORA 1.03 Eubacterium siraeum DSM 15702, a genome-scale metabolic model of Eubacterium siraeum DSM 15702: 10 reactions and 5 genes.

- 5-amino-1-(5-phospho-D-ribosyl)imidazole-4-carboxylate + H+ → 5-amino-1-(5-phospho-D-ribosyl)imidazole + CO2 in the cytosol. 5aizc decarboxylase, encoded by 428128.7.peg.2047.
- 5-Hydroxy-2-oxo-4-ureido-2,5-dihydro-1H-imidazole-5-carboxylate + H+ → (R)-Allantoin + CO2 in the cytosol. R06605 (unclear reaction, KEGG), no gene assigned.
- 5-Hydroxy-2-oxo-4-ureido-2,5-dihydro-1H-imidazole-5-carboxylate + H+ → Allantoin + CO2 in the cytosol. 2-oxo-4-hydroxy-4-carboxy-5-ureidoimidazoline decarboxylase, no gene assigned.
- 5-Hydroxyisourate + H2O ⇌ Allantoin + CO2 in the cytosol. RE3352C, no gene assigned.
- 2-deoxyadenosine + phosphate ⇌ 2-Deoxy-D-ribose 1-phosphate + Adenine in the cytosol. Purine-Nucleoside Phosphorylase (Deoxyadenosine) (EC 2.4.2.1), encoded by 428128.7.peg.1571 or 428128.7.peg.1907.
- Deoxyguanosine + phosphate ⇌ 2-Deoxy-D-ribose 1-phosphate + Guanine in the cytosol. Purine-Nucleoside Phosphorylase (Deoxyguanosine) (EC 2.4.2.1, 2.4.2.4), encoded by 428128.7.peg.1571 or 428128.7.peg.1907.
- Deoxyinosine + phosphate ⇌ 2-Deoxy-D-ribose 1-phosphate + Hypoxanthine in the cytosol. Purine-Nucleoside Phosphorylase (Deoxyinosine) (EC 2.4.2.1, 2.4.2.4), encoded by 428128.7.peg.1571 or 428128.7.peg.1907.
- Inosine + phosphate ⇌ Hypoxanthine + alpha-D-Ribose 1-phosphate in the cytosol. Purine-Nucleoside Phosphorylase (Inosine) (EC 2.4.2.1, 2.4.2.15), encoded by 428128.7.peg.1571 or 428128.7.peg.1907.
- Guanosine + phosphate ⇌ Guanine + alpha-D-Ribose 1-phosphate in the cytosol. Purine-Nucleoside Phosphorylase (Guanosine) (EC 2.4.2.1, 2.4.2.15), encoded by 428128.7.peg.1571 or 428128.7.peg.1907.
- Diphosphate + Xanthosine 5-phosphate ⇌ 5-Phospho-alpha-D-ribose 1-diphosphate + Xanthine in the cytosol. Xanthine phosphoribosyltransferase, reversible, encoded by 428128.7.peg.204 or 428128.7.peg.2187.

Genes: 428128.7.peg.2047, 428128.7.peg.1571, 428128.7.peg.1907, 428128.7.peg.204, 428128.7.peg.2187

Subsystem: Purine catabolism